L-phenylalanine degradation III in an organism or community that the file does not name
Subsystem of filtered-Reactions.tbl (DriesClose/Validation-PaRMMoSaHN), a genome-scale metabolic model of an organism or community that the file does not name. It holds 22 reactions and 9 genes.

- 2-Oxoglutarate + L-Tryptophan <-> L-Glutamate + Indolepyruvate in the cytosol. L-Tryptophan:2-oxoglutarate aminotransferase (EC 2.6.1.1, 2.6.1.57, 2.6.1.27), encoded by EABAIN_00200 or EABAIN_00975 or EABAIN_10010. KEGG R00684; MetaNetX MNXR104947.
- 2-Oxoglutarate + L-Phenylalanine <-> L-Glutamate + Phenylpyruvate in the cytosol. L-Phenylalanine:2-oxoglutarate aminotransferase (EC 2.6.1.1, 2.6.1.57, 2.6.1.27), encoded by EABAIN_00200 or EABAIN_00975 or EABAIN_10010. MetaNetX MNXR102631.
- 2-Oxoglutarate + 5-Hydroxy-L-tryptophan <-> L-Glutamate + 5-Hydroxyindolepyruvate in the cytosol. 5-Hydroxy-L-tryptophan:2-oxoglutarate aminotransferase (EC 2.6.1.1, 2.6.1.57, 2.6.1.27), encoded by EABAIN_00200 or EABAIN_00975 or EABAIN_10010. MetaNetX MNXR107675.
- H+ + Phenylpyruvate -> CO2 + alpha-Tolualdehyde in the cytosol. phenylpyruvate carboxy-lyase (phenylacetaldehyde-forming) (EC 4.1.1.43), encoded by EABAIN_00240. MetaNetX MNXR103152.
- NAD + 2-phenylethanol <-> H+ + NADH + alpha-Tolualdehyde in the cytosol. Phenylethylalcohol:NAD+ oxidoreductase (EC 1.1.1.1), encoded by EABAIN_11850. KEGG R02611; MetaNetX MNXR95722.
- H+ + Indolepyruvate -> CO2 + Indoleacetaldehyde in the cytosol. 3-(indol-3-yl)pyruvate carboxy-lyase [(2-indol-3-yl)acetaldehyde-forming] (EC 4.1.1.43), encoded by EABAIN_00240. KEGG R01974; MetaNetX MNXR100837.
- NAD + Ethanol <-> H+ + NADH + Acetaldehyde in the cytosol. Ethanol:NAD+ oxidoreductase (EC 1.1.1.1), encoded by EABAIN_11850. KEGG R00754; MetaNetX MNXR95725.
- NAD + Glycerol <-> H+ + NADH + D-Glyceraldehyde in the cytosol. Glycerol:NAD+ oxidoreductase (EC 1.1.1.1), encoded by EABAIN_01540 or EABAIN_01890 or EABAIN_06590 or EABAIN_10490 or EABAIN_11850. KEGG R01036; MetaNetX MNXR95709.
- NAD + Retinol <-> H+ + NADH + Retinal in the cytosol. Retinol:NAD+ oxidoreductase (EC 1.1.1.1), encoded by EABAIN_11850. KEGG R02124; MetaNetX MNXR103439.
- H+ + NADH + Propanal <-> NAD + Optal in the cytosol. Propane-1,3-diol:NAD+ 1-oxidoreductase (EC 1.1.1.1), encoded by EABAIN_11850. KEGG R02377; MetaNetX MNXR95727.
- NAD + Tyrosol <-> H+ + NADH + 4-Hydroxyphenylacetaldehyde in the cytosol. 4-Hydroxyphenylethanol:NAD+ oxidoreductase (EC 1.1.1.1), encoded by EABAIN_11850. KEGG R04304; MetaNetX MNXR108795.
- NAD + 5beta-Cholestane-3alpha,7alpha,26-triol <-> H+ + NADH + 3alpha,7alpha-Dihydroxy-5beta-cholestan-26-al in the cytosol. rxn03282 (EC 1.1.1.1), encoded by EABAIN_11850. KEGG R04805; MetaNetX MNXR109129.
- NAD + 3,4-Dihydroxyphenylethyleneglycol <-> H+ + NADH + 3,4-Dihydroxymandelaldehyde in the cytosol. 3,4-Dihydroxyphenylethyleneglycol:NAD+ oxidoreductase (EC 1.1.1.1), encoded by EABAIN_11850. KEGG R04880; MetaNetX MNXR94833.
- NAD + Isoamyl alcohol <-> H+ + NADH + 3-Methylbutanal in the cytosol. 3-Methylbutanol:NAD(P) oxidoreductase (EC 1.1.1.1), encoded by EABAIN_11850. MetaNetX MNXR95720.
- NAD + 1-Naphthalenemethanol <-> H+ + NADH + 1-Naphthaldehyde in the cytosol. 1-hydroxymethylnaphthalene:NAD+ oxidoreductase (EC 1.1.1.1), encoded by EABAIN_11850. KEGG R06917; MetaNetX MNXR110642.
- NAD + (2-Naphthyl)methanol <-> H+ + NADH + 2-Naphthaldehyde in the cytosol. (2-naphthyl)methanol:NAD+ oxidoreductase (EC 1.1.1.1), encoded by EABAIN_11850. KEGG R06927; MetaNetX MNXR110652.
- H+ + NADH + Chloral hydrate -> H2O + NAD + Trichloroethanol in the cytosol. Trichloroethanol:NAD+ oxidoreductase (EC 1.1.1.1), encoded by EABAIN_11850. KEGG R07105; MetaNetX MNXR110813.
- H+ + NADH + Aldophosphamide <-> NAD + Alcophosphamide in the cytosol. alcophosphamide:NAD+ oxidoreductase (EC 1.1.1.1), encoded by EABAIN_11850. KEGG R08281; MetaNetX MNXR111836.
- NAD + 2-Phenyl-1,3-propanediol monocarbamate <-> H+ + NADH + 3-Carbamoyl-2-phenylpropionaldehyde in the cytosol. 2-phenyl-1,3-propanediol monocarbamate:NAD+ oxidoreductase (EC 1.1.1.1), encoded by EABAIN_11850. KEGG R08306; MetaNetX MNXR111858.
- NAD + 4-Hydroxy-5-phenyltetrahydro-1,3-oxazin-2-one <-> H+ + NADH + 5-Phenyl-1,3-oxazinane-2,4-dione in the cytosol. 4-hydroxy-5-phenyltetrahydro-1,3-oxazin-2-one:NAD+ oxidoreductase (EC 1.1.1.1), encoded by EABAIN_11850. KEGG R08310; MetaNetX MNXR111862.
- NAD + trans-3-Chloro-2-propene-1-ol <-> H+ + NADH + 3-Chloroallyl aldehyde in the cytosol. trans-3-Chloro-2-propene-1-ol:NAD+ oxidoreductase (EC 1.1.1.1), encoded by EABAIN_11850. KEGG R05233; MetaNetX MNXR109409.
- NAD + cis-3-Chloro-2-propene-1-ol <-> H+ + NADH + cis-3-Chloroallyl aldehyde in the cytosol. cis-3-Chloro-2-propene-1-ol:NAD+ oxidoreductase (EC 1.1.1.1), encoded by EABAIN_11850. KEGG R05234; MetaNetX MNXR109410.

Genes: EABAIN_00200, EABAIN_00975, EABAIN_10010, EABAIN_11850, EABAIN_01540, EABAIN_01890, EABAIN_06590, EABAIN_10490, EABAIN_00240